Cardiolipin Biosynthesis CL(i-15:0/a-21:0/i-22:0/24:0) (SMP0425451)

Organism: Mus musculus
Category: Metabolite Pathway / Metabolic

Summary
Cardiolipin (CL) is an important component of the inner mitochondrial membrane where it constitutes about 20% of the total lipid composition. It is essential for the optimal function of numerous enzymes that are involved in mitochondrial energy metabolism (Wikipedia). Cardiolipin biosynthesis occurs mainly in the mitochondria, but there also exists an alternative synthesis route for CDP-diacylglycerol that takes place in the endoplasmic reticulum. This second route may supplement this pathway. All membrane-localized enzymes are coloured dark green in the image. First, dihydroxyacetone phosphate (or glycerone phosphate) from glycolysis is used by the cytosolic enzyme glycerol-3-phosphate dehydrogenase [NAD(+)] to synthesize sn-glycerol 3-phosphate. Second, the mitochondrial outer membrane enzyme glycerol-3-phosphate acyltransferase esterifies an acyl-group to the sn-1 position of sn-glycerol 3-phosphate to form 1-acyl-sn-glycerol 3-phosphate (lysophosphatidic acid or LPA). Third, the enzyme 1-acyl-sn-glycerol-3-phosphate acyltransferase converts LPA into phosphatidic acid (PA or 1,2-diacyl-sn-glycerol 3-phosphate) by esterifying an acyl-group to the sn-2 position of the glycerol backbone. PA is then transferred to the inner mitochondrial membrane to continue cardiolipin synthesis. Fourth, magnesium-dependent phosphatidate cytidylyltransferase catalyzes the conversion of PA into CDP-diacylglycerol. Fifth, CDP-diacylglycerol--glycerol-3-phosphate 3-phosphatidyltransferase synthesizes phosphatidylglycerophosphate (PGP). Sixth, phosphatidylglycerophosphatase and protein-tyrosine phosphatase dephosphorylates PGP to form phosphatidylglycerol (PG). Last, cardiolipin synthase catalyzes the synthesis of cardiolipin by transferring a phosphatidyl group from a second CDP-diacylglycerol to PG. It requires a divalent metal cation cofactor.

References
PMID 3027100, PMID 3755721, PMID 3015943, PMID 1721057, PMID 16682971, PMID 16141072